v4.1.2 (Halion1/dFBA-Y.lipo): Lysine degradation
Organism: Yarrowia lipolytica
18 reactions and 18 genes.

1. acetyl-CoA C-acetyltransferase, EC 2.3.1.9
   2 acetyl-CoA -> acetoacetyl-CoA + CoA  (cytoplasm)
   Genes: YALI0B08536g or YALI0E11099g

2. acetyl-CoA C-acetyltransferase, EC 2.3.1.9
   2 acetyl-CoA -> acetoacetyl-CoA + CoA  (mitochondrion)
   Genes: YALI0B08536g or YALI0E11099g

3. aldehyde dehydrogenase (acetylaldehyde, NAD), EC 1.2.1.5
   acetaldehyde + H2O + NAD -> acetate + 2 H+ + NADH  (mitochondrion)
   Genes: YALI0C03025g or YALI0D07942g or YALI0E00264g or YALI0F04444g
   Evidence: PMID 15256563
   KEGG R00710
   Note: Reaction included due to orthology with S. cerevisiae gene, added by getModelFromHomology

4. aldehyde dehydrogenase (acetylaldehyde, NADP), EC 1.2.1.5
   acetaldehyde + H2O + NADP(+) -> acetate + 2 H+ + NADPH  (mitochondrion)
   Genes: YALI0C03025g or YALI0D07942g or YALI0E00264g or YALI0F04444g
   Evidence: PMID 15256563
   KEGG R00711
   Note: Reaction included due to orthology with S. cerevisiae gene, added by getModelFromHomology

5. aldehyde dehydrogenase (indole-3-acetaldehyde, NAD), EC 1.2.1.5
   H2O + indol-3-ylacetaldehyde + NAD -> 2 H+ + indole-3-acetate + NADH  (mitochondrion)
   Genes: YALI0C03025g or YALI0D07942g or YALI0E00264g or YALI0F04444g
   KEGG R02678
   Note: Reaction included due to orthology with S. cerevisiae gene, added by getModelFromHomology

6. aldehyde dehydrogenase (indole-3-acetaldehyde, NADP), EC 1.2.1.5
   H2O + indol-3-ylacetaldehyde + NADP(+) -> 2 H+ + indole-3-acetate + NADPH  (mitochondrion)
   Genes: YALI0C03025g or YALI0D07942g or YALI0E00264g or YALI0F04444g
   Evidence: PMID 9675847
   Note: Reaction included due to orthology with S. cerevisiae gene, added by getModelFromHomology

7. Aminobutyraldehyde dehydrogenase, EC 1.2.1.5
   4-aminobutanal + H2O + NAD -> gamma-aminobutyrate + 2 H+ + NADH  (mitochondrion)
   Genes: YALI0C03025g or YALI0D07942g or YALI0E00264g or YALI0F04444g
   KEGG R02549

8. saccharopine dehydrogenase (NADP, L-glutamate forming), EC 1.5.1.10
   H+ + L-allysine + L-glutamate + NADPH -> H2O + L-saccharopine + NADP(+)  (cytoplasm)
   Genes: YALI0D22891g
   Evidence: PMID 3123231
   KEGG R02315
   Note: Reaction included due to orthology and bidirectional BLAST with S. cerevisiae gene, added by getModelFromHomology

9. saccharopine dehydrogenase (NAD, L-lysine forming), EC 1.5.1.7
   H2O + L-saccharopine + NAD -> 2-oxoglutarate + H+ + L-lysine + NADH  (cytoplasm)
   Genes: YALI0B15444g
   Evidence: PMID 3928261
   KEGG R00715
   Note: Reaction included due to orthology and bidirectional BLAST with S. cerevisiae gene, added by getModelFromHomology

10. aldehyde dehydrogenase (acetaldehyde, NADP), EC 1.2.1.4
   acetaldehyde + H2O + NADP(+) -> acetate + 2 H+ + NADPH  (cytoplasm)
   Genes: YALI0C03025g or YALI0D07942g or YALI0E00264g or YALI0F04444g
   Evidence: PMID 15256563
   KEGG R00711
   Note: Reaction included due to orthology with S. cerevisiae gene, added by getModelFromHomology

11. aldehyde dehydrogenase (indole-3-acetaldehyde, NADP), EC 1.2.1.4
   H2O + indol-3-ylacetaldehyde + NADP(+) -> 2 H+ + indole-3-acetate + NADPH  (cytoplasm)
   Genes: YALI0C03025g or YALI0D07942g or YALI0E00264g or YALI0F04444g
   Note: Reaction included due to orthology with S. cerevisiae gene, added by getModelFromHomology

12. succinate-semialdehyde dehydrogenase (NADP), EC 1.2.1.16
   H2O + NADP(+) + succinic semialdehyde -> 2 H+ + NADPH + succinate  (cytoplasm)
   Genes: YALI0F26191g
   Evidence: PMID 11031268
   KEGG R00714
   Note: Reaction included due to bidirectional BLAST with S. cerevisiae gene, added by getModelFromHomology

13. 2-oxoadipate dehydrogenase, EC 1.3.8.6
   2-oxoadipic acid + CoA + NAD -> CO2 + NADH + glutaryl-CoA  (mitochondrion)
   Genes: YALI0F23749g
   Note: Manual curation from iYali4

14. crotonyl-CoA hydratase, EC 4.2.1.17
   H2O + crotonoyl-CoA <-> (S)-3-hydroxybutanoyl-CoA  (mitochondrion)
   Genes: YALI0B10406g
   Note: Manual curation from iYali4

15. (S)-3-Hydroxybutanoyl-CoA oxidoreductase, EC 1.1.1.35
   NAD + (S)-3-hydroxybutanoyl-CoA -> acetoacetyl-CoA + H+ + NADH  (mitochondrion)
   Genes: YALI0C08811g
   Note: Manual curation from iYali4

16. glycine-cleavage complex (lipoamide), EC 1.2.4.2, 1.4.4.2, 1.8.1.4, 2.1.2.10, 2.3.1.61
   dihydrolipoamide + NAD -> H+ + lipoamide + NADH  (mitochondrion)
   Genes: YALI0E00242g and YALI0F02849g and YALI0D20768g and YALI0A09856g
   KEGG R01698
   Note: Reaction included due to orthology and bidirectional BLAST with S. cerevisiae gene, added by getModelFromHomology, manual curated grRules

17. oxoglutarate dehydrogenase (lipoamide), EC 1.2.4.2, 1.8.1.4, 2.3.1.61
   2-oxoglutarate + H+ + lipoamide -> CO2 + S(8)-succinyldihydrolipoamide  (mitochondrion)
   Genes: YALI0E16929g and YALI0D20768g and YALI0E33517g
   Evidence: PMID 10224250
   Note: Reaction included due to bidirectional BLAST with S. cerevisiae gene, added by getModelFromHomology

18. oxoglutarate dehydrogenase (dihydrolipoamide S-succinyltransferase), EC 1.2.4.2, 1.8.1.4, 2.3.1.61
   CoA + S(8)-succinyldihydrolipoamide -> dihydrolipoamide + succinyl-CoA  (mitochondrion)
   Genes: YALI0E16929g and YALI0D20768g and YALI0E33517g
   Evidence: PMID 2178788
   Note: Reaction included due to bidirectional BLAST with S. cerevisiae gene, added by getModelFromHomology

Genes: YALI0B08536g, YALI0E11099g, YALI0C03025g, YALI0D07942g, YALI0E00264g, YALI0F04444g, YALI0E00242g, YALI0F02849g, YALI0D20768g, YALI0A09856g, YALI0E16929g, YALI0E33517g, YALI0B15444g, YALI0D22891g, YALI0F26191g, YALI0F23749g, YALI0B10406g, YALI0C08811g